One subsystem of AGORA2 Bifidobacterium longum infantis ATCC 15697, a genome-scale metabolic model of Bifidobacterium longum infantis ATCC 15697, version 2.01: 23 reactions and 19 genes.

reaction | equation | compartment | EC | gene rule | PMID
alcohol dehydrogenase (ethanol) | Ethanol + NAD+ ⇌ Acetaldehyde + H+ + NADH | cytosol | 1.1.1.1, 1.1.1.71 | 391904.5.peg.2249 | -
Aldehyde Dehydrogenase (Acetaldehyde, NAD) | Acetaldehyde + H2O + NAD+ → Acetate + 2 H+ + NADH | cytosol | 1.2.1.3, 1.2.1.5 | 391904.5.peg.1971 | -
aldehyde dehydrogenase D glyceraldehyde NAD | D-Glyceraldehyde + H2O + NAD+ → D-glycerate + 2 H+ + NADH | cytosol | - | 391904.5.peg.1971 | -
Enolase | D-Glycerate 2-phosphate ⇌ H2O + Phosphoenolpyruvate | cytosol | 4.2.1.11 | 391904.8.1908_3.peg | -
Pyruvate Kinase | ADP + H+ + Phosphoenolpyruvate → ATP + Pyruvate | cytosol | 2.7.1.40 | 391904.8.1812_36.peg | -
L-Lactate Dehydrogenase | L-lactate + NAD+ ⇌ H+ + NADH + Pyruvate | cytosol | 1.1.1.27 | 391904.5.peg.1085 or 391904.5.peg.841 | -
glucose-1-phosphate adenylyltransferase | ATP + D-Glucose 1-phosphate + H+ → ADP alpha-D-glucoside(2-) + Diphosphate | cytosol | 2.7.7.27 | 391904.5.peg.1602 | -
Polyphosphate glucokinase (EC 2.7.1.63) | D-glucose + triphosphate(5-) → D-Glucose 6-phosphate + H+ + Diphosphate | cytosol | - | 391904.5.peg.718 | -
alpha-D-Glucose 6-phosphate ketol-isomerase | D-Glucose 6-phosphate ⇌ beta-D-glucose 6-phosphate | cytosol | 5.3.1.9 | 391904.5.peg.419 | -
beta-D-Glucose 6-phosphate ketol-isomerase | beta-D-glucose 6-phosphate ⇌ D-Fructose 6-phosphate | cytosol | 5.3.1.9 | 391904.5.peg.419 | -
Phosphofructokinase | ATP + D-Fructose 6-phosphate → ADP + D-Fructose 1,6-bisphosphate + H+ | cytosol | 2.7.1.11 | - | -
Fructose-Bisphosphate Aldolase | D-Fructose 1,6-bisphosphate ⇌ Dihydroxyacetone phosphate + Glyceraldehyde 3-phosphate | cytosol | 4.1.2.13 | 391904.8.125_5.peg | -
Triose-Phosphate Isomerase | Dihydroxyacetone phosphate ⇌ Glyceraldehyde 3-phosphate | cytosol | 5.3.1.1 | 391904.8.1111_45.peg | -
Glyceraldehyde-3-Phosphate Dehydrogenase | Glyceraldehyde 3-phosphate + NAD+ + phosphate ⇌ 3-Phospho-D-glyceroyl phosphate + H+ + NADH | cytosol | 1.2.1.12, 1.2.1.59 | - | -
Acylphosphatase | 3-Phospho-D-glyceroyl phosphate + H2O → 3-Phospho-D-glycerate + H+ + phosphate | cytosol | 3.6.1.7 | 391904.5.peg.821 | -
Phosphoglycerate Kinase | 3-Phospho-D-glycerate + ATP ⇌ 3-Phospho-D-glyceroyl phosphate + ADP | cytosol | 2.7.2.3 | 391904.8.1110_30.peg | -
Phosphoglycerate Mutase | D-Glycerate 2-phosphate ⇌ 3-Phospho-D-glycerate | cytosol | 5.4.2.1, 5.4.2.11, 5.4.2.12 | 391904.8.2231_33.peg | -
Glucose-6-Phosphate Isomerase | D-Glucose 6-phosphate ⇌ D-Fructose 6-phosphate | cytosol | 5.3.1.9 | 391904.8.430_27.peg | -
Phosphoglucomutase | D-Glucose 1-phosphate ⇌ D-Glucose 6-phosphate | cytosol | 5.4.2.2, 5.4.2.5, 5.4.2.8 | 391904.5.peg.2194 | -
Hexokinase (D-Glucose:ATP) | ATP + D-glucose → ADP + D-Glucose 6-phosphate + H+ | cytosol | 2.7.1.1, 2.7.1.2 | 391904.5.peg.549 | -
pyruvate dehydrogenase (dihydrolipoamide) reversible | S-Acetyldihydrolipoamide + CoA ⇌ Acetyl-CoA + dihydrolipoamide | cytosol | 2.3.1.12 | - | -
pyruvate dehydrogenase (dihydrolipoamide dehydrogenase) | dihydrolipoamide + NAD+ → H+ + lipoamide + NADH | cytosol | 1.8.1.4 | 391904.5.peg.1896 or 391904.5.peg.2197 | -
Phosphofructokinase | ATP + D-Tagatose 6-phosphate → ADP + H+ + D-Tagatose 1,6-biphosphate | cytosol | 2.7.1.11 | - | -

Subsystem: Glycolysis/gluconeogenesis